Aromatic Compound degradation in an organism or community that the file does not name
Subsystem of SRR9205971.asm1 (Gibbons-Lab/2021_microbiome_course_data), a genome-scale metabolic model of an organism or community that the file does not name. It holds 5 reactions and 2 genes.
The model file names no subsystems; reactions are grouped by the subsystem or pathway that their identifiers have in BiGG, VMH, KEGG or MetaCyc, so a group may be only a fragment of its pathway.

1. Benzoate CoA ligase (BCOALIG), EC 6.2.1.25
   ATP + Benzoate + CoA + 4 H+ → AMP + Benzoyl-CoA + Diphosphate  (cytosol)
   Genes: k141_1_140
   Rhea 10132, 10133; KEGG R01422; MetaNetX MNXR96223

2. Benzoylsuccinyl-CoA thiolase (BSCT)
   CoA + 4 H+ + O-Succinylbenzoyl-CoA ⇌ Benzoyl-CoA + Succinyl-CoA  (cytosol)
   MetaNetX MNXR96324

3. Succinyl:benzoate CoA transferase (SUCBZT1)
   Benzoate + 4 H+ + Succinyl-CoA ⇌ Benzoyl-CoA + Succinate  (cytosol)
   Genes: k141_39_4
   MetaNetX MNXR104614

4. Succinyl:4-hydroxybenzoate CoA transferase (SUCBZT2)
   4-Hydroxybenzoate + Succinyl-CoA ⇌ 4 hydroxybenoyl CoA + Succinate  (cytosol)
   Genes: k141_39_4
   MetaNetX MNXR104615

5. 4-hydroxybenzoate--coenzyme A ligase (BCOALIG2), EC 6.2.1.27
   4-Hydroxybenzoate + ATP + CoA → 4 hydroxybenoyl CoA + AMP + Diphosphate  (cytosol)
   Genes: k141_1_140
   Rhea 23116, 23117; KEGG R01300; MetaNetX MNXR96224

Genes: k141_1_140, k141_39_4